# Cardiolipin Biosynthesis CL(10:0/i-18:0/i-19:0/23:0) (PW183852)

Organism: Homo sapiens
Category: Metabolic

## Summary
Cardiolipin (CL) is an important component of the inner mitochondrial membrane where it constitutes about 20% of the total lipid composition. It is essential for the optimal function of numerous enzymes that are involved in mitochondrial energy metabolism (Wikipedia). Cardiolipin biosynthesis occurs mainly in the mitochondria, but there also exists an alternative synthesis route for CDP-diacylglycerol that takes place in the endoplasmic reticulum. This second route may supplement this pathway. All membrane-localized enzymes are coloured dark green in the image. First, dihydroxyacetone phosphate (or glycerone phosphate) from glycolysis is used by the cytosolic enzyme glycerol-3-phosphate dehydrogenase [NAD(+)] to synthesize sn-glycerol 3-phosphate. Second, the mitochondrial outer membrane enzyme glycerol-3-phosphate acyltransferase esterifies an acyl-group to the sn-1 position of sn-glycerol 3-phosphate to form 1-acyl-sn-glycerol 3-phosphate (lysophosphatidic acid or LPA). Third, the enzyme 1-acyl-sn-glycerol-3-phosphate acyltransferase converts LPA into phosphatidic acid (PA or 1,2-diacyl-sn-glycerol 3-phosphate) by esterifying an acyl-group to the sn-2 position of the glycerol backbone. PA is then transferred to the inner mitochondrial membrane to continue cardiolipin synthesis. Fourth, magnesium-dependent phosphatidate cytidylyltransferase catalyzes the conversion of PA into CDP-diacylglycerol. Fifth, CDP-diacylglycerol--glycerol-3-phosphate 3-phosphatidyltransferase synthesizes phosphatidylglycerophosphate (PGP). Sixth, phosphatidylglycerophosphatase and protein-tyrosine phosphatase dephosphorylates PGP to form phosphatidylglycerol (PG). Last, cardiolipin synthase catalyzes the synthesis of cardiolipin by transferring a phosphatidyl group from a second CDP-diacylglycerol to PG. It requires a divalent metal cation cofactor.

## References
PMID 16678169, PMID 21173190, PMID 22409430, PMID 18238778, PMID 16460752